One subsystem of Lactobacillus paracasei NRIC 1981 (Tjmoutinho/Lactobacillus), a genome-scale metabolic model of Lacticaseibacillus paracasei NRIC 1981: 20 reactions and 22 genes.
The model file names no subsystems; reactions are grouped by the subsystem or pathway that their identifiers have in BiGG, VMH, KEGG or MetaCyc, so a group may be only a fragment of its pathway.

reaction | equation | compartment | EC | gene rule | PMID
ATP:L-aspartate 4-phosphotransferase | ATP + L-Aspartate <=> ADP + 4-Phospho-L-aspartate | cytosol | 2.7.2.4 | 1435040_._3_._peg_._1692 or 1435040_._3_._peg_._2691 | -
L-Aspartate-4-semialdehyde:NADP+ oxidoreductase (phosphorylating) | NADPH + H+ + 4-Phospho-L-aspartate => NADP + Phosphate + L-Aspartate4-semialdehyde | cytosol | 1.2.1.11 | 1435040_._3_._peg_._2693 or 1435040_._3_._peg_._2693 | -
L-Homoserine:NAD+ oxidoreductase | NAD + L-Homoserine <=> NADH + H+ + L-Aspartate4-semialdehyde | cytosol | 1.1.1.3 | 1435040_._3_._peg_._1691 or 1435040_._3_._peg_._1691 | -
L-Homoserine:NADP+ oxidoreductase | NADP + L-Homoserine <=> NADPH + H+ + L-Aspartate4-semialdehyde | cytosol | 1.1.1.3 | 1435040_._3_._peg_._1691 or 1435040_._3_._peg_._1691 | -
ATP:(R)-glycerate 3-phosphotransferase | ATP + Glycerate <=> ADP + H+ + 3-Phosphoglycerate | cytosol | 2.7.1.31 | 1435040_._3_._peg_._1838 | -
3-Phospho-D-glycerate:NAD+ 2-oxidoreductase | NAD + 3-Phosphoglycerate <=> NADH + H+ + 3-Phosphonooxypyruvate | cytosol | 1.1.1.95 | 1435040_._3_._peg_._1066 or 1435040_._3_._peg_._3431 | -
D-Glycerate:NADP+ 2-oxidoreductase | NADP + Glycerate <=> NADPH + H+ + Hydroxypyruvate | cytosol | 1.1.1.79, 1.1.1.81 | 1435040_._3_._peg_._1531 or 1435040_._3_._peg_._1531 | -
D-Glycerate:NAD+ 2-oxidoreductase | NAD + Glycerate <=> NADH + H+ + Hydroxypyruvate | cytosol | 1.1.1.26, 1.1.1.29, 1.1.1.81 | 1435040_._3_._peg_._1531 or 1435040_._3_._peg_._1531 or 1435040_._3_._peg_._1531 | -
ATP:L-homoserine O-phosphotransferase | ATP + L-Homoserine <=> ADP + H+ + O-Phospho-L-homoserine | cytosol | 2.7.1.39 | 1435040_._3_._peg_._1689 | -
O-phospho-L-homoserine phosphate-lyase (adding water;L-threonine-forming) | H2O + O-Phospho-L-homoserine => Phosphate + L-Threonine | cytosol | 4.2.3.1, 4.2.99.2 | 1435040_._3_._peg_._1690 | -
L-threonine ammonia-lyase (2-oxobutanoate-forming) | L-Threonine => NH3 + 2-Oxobutyrate | cytosol | 4.3.1.19 | 1435040_._3_._peg_._1659 | -
L-Arginine:glycine amidinotransferase | Glycine + L-Arginine <=> Ornithine + Glycocyamine | cytosol | 2.1.4.1 | 1435040_._3_._peg_._1241 | -
rxn12191 | NADP + Choline <=> NADPH + H+ + Betaine aldehyde | cytosol | 1.1.1.-, 1.1.1.1 | 1435040_._3_._peg_._1937 or 1435040_._3_._peg_._2446 | -
choline dehydrogenase | NAD + Choline <=> NADH + H+ + Betaine aldehyde | cytosol | 1.1.1.1 | 1435040_._3_._peg_._1937 or 1435040_._3_._peg_._2446 | -
L-cystathionine cysteine-lyase (deaminating; 2-oxobutanoate-forming) | H2O + Cystathionine => NH3 + L-Cysteine + 2-Oxobutyrate | cytosol | 4.4.1.1 | 1435040_._3_._peg_._1821 | -
L-serine ammonia-lyase | L-Serine => NH3 + Pyruvate | cytosol | 4.2.1.13, 4.3.1.17, 4.3.1.19 | 1435040_._3_._peg_._2317 and 1435040_._3_._peg_._2318 | -
dihydrolipoylprotein:NAD+ oxidoreductase | NAD + Dihydrolipolprotein <=> NADH + H+ + Lipoylprotein | cytosol | 1.8.1.4 | 1435040_._3_._peg_._2292 or 1435040_._3_._peg_._2292 | -
5,10-Methylenetetrahydrofolate:glycine hydroxymethyltransferase | H2O + Glycine + 5-10-Methylenetetrahydrofolate <=> L-Serine + Tetrahydrofolate | cytosol | 2.1.2.1 | 1435040_._3_._peg_._2340 | -
L-serine hydro-lyase [adding 1-C-(indol-3-yl)glycerol 3-phosphate; L-tryptophan and glyceraldehyde-3-phosphate-forming] | L-Serine + Indoleglycerol phosphate => H2O + L-Tryptophan + Glyceraldehyde3-phosphate | cytosol | 4.2.1.20 | 1435040_._3_._peg_._3127 and 1435040_._3_._peg_._3128 | -
S-aminomethyldihydrolipoylprotein:(6S)-tetrahydrofolate aminomethyltransferase (ammonia-forming) | Tetrahydrofolate + S-Aminomethyldihydrolipoylprotein => NH3 + 5-10-Methylenetetrahydrofolate + Dihydrolipolprotein | cytosol | 2.1.2.10 | 1435040_._3_._peg_._2292 or 1435040_._3_._peg_._776 | -

Genes: 1435040_._3_._peg_._2317, 1435040_._3_._peg_._2318, 1435040_._3_._peg_._2292, 1435040_._3_._peg_._1692, 1435040_._3_._peg_._2691, 1435040_._3_._peg_._1838, 1435040_._3_._peg_._2340, 1435040_._3_._peg_._1691, 1435040_._3_._peg_._2693, 1435040_._3_._peg_._1659, 1435040_._3_._peg_._1531, 1435040_._3_._peg_._1689, 1435040_._3_._peg_._1241, 1435040_._3_._peg_._1937, 1435040_._3_._peg_._2446, 1435040_._3_._peg_._1690, 1435040_._3_._peg_._1066, 1435040_._3_._peg_._3431, 1435040_._3_._peg_._776, 1435040_._3_._peg_._1821, 1435040_._3_._peg_._3127, 1435040_._3_._peg_._3128

Subsystem: Glycine, serine and threonine metabolism